One subsystem of iECP_1309 (pascalaldo/bigg_models_data), a genome-scale metabolic model of an organism or community that the file does not name: 248 reactions and 26 genes (part 1 of 2).
The model file names no subsystems; reactions are grouped by the subsystem or pathway that their identifiers have in BiGG, VMH, KEGG or MetaCyc, so a group may be only a fragment of its pathway.

1. acyl-(acyl carrier protein):phosphate acyltransferase (C12:0)
   Dodecanoyl-ACP (n-C12:0ACP) + H+ + Phosphate -> acyl carrier protein + Dodecanoly-phosphate (n-C12:0)  (cytosol)
   Genes: ECP_1086 and ECP_1082

2. acyl-phosphate:glycerol-3-phosphate acyltransferase (C12:0)
   Dodecanoly-phosphate (n-C12:0) + Glycerol 3-phosphate -> 1-dodecanoyl-sn-glycerol 3-phosphate + H+ + Phosphate  (cytosol)
   Genes: ECP_3149

3. 1-tetradecanoyl-sn-glycerol 3-phosphate O-acyltransferase (n-C12:0), EC 2.3.1.51
   1-dodecanoyl-sn-glycerol 3-phosphate + Dodecanoyl-ACP (n-C12:0ACP) -> acyl carrier protein + 1,2-didodecanoyl-sn-glycerol 3-phosphate  (cytosol)
   Genes: ECP_3107

4. CDP-diacylglycerol synthetase (n-C12:0), EC 2.7.7.41
   CTP + H+ + 1,2-didodecanoyl-sn-glycerol 3-phosphate -> CDP-1,2-didodecanoylglycerol + Diphosphate  (cytosol)
   Genes: ECP_0183

5. CDP-Diacylglycerol pyrophostatase (n-C12:0), EC 3.6.1.26
   CDP-1,2-didodecanoylglycerol + H2O -> CMP + 2 H+ + 1,2-didodecanoyl-sn-glycerol 3-phosphate  (cytosol)
   Genes: ECP_4127

6. Phosphatidate phosphatase (n-C12:0)
   H2O + 1,2-didodecanoyl-sn-glycerol 3-phosphate -> 1,2-Diacyl-sn-glycerol (didodecanoyl, n-C12:0) + Phosphate  (cytosol)
   Genes: ECP_1331

7. diacylglycerol kinase (n-C12:0)
   1,2-Diacyl-sn-glycerol (didodecanoyl, n-C12:0) + ATP -> ADP + H+ + 1,2-didodecanoyl-sn-glycerol 3-phosphate  (cytosol)
   Genes: ECP_4260

8. Phosphatidylglycerol synthase (n-C12:0), EC 2.7.8.5
   CDP-1,2-didodecanoylglycerol + Glycerol 3-phosphate -> CMP + H+ + Phosphatidylglycerophosphate (didodecanoyl, n-C12:0)  (cytosol)
   Genes: ECP_1852

9. phosphatidylglycerol phosphate phosphatase (n-C14:0), EC 3.1.3.27
   H2O + Phosphatidylglycerophosphate (didodecanoyl, n-C12:0) -> Phosphatidylglycerol (didodecanoyl, n-C12:0) + Phosphate  (cytosol)
   Genes: ECP_1331 or ECP_0477

10. Lysophospholipase L2 (acyltransferase, 2-acyl-glycerophosphoethanolamine, n-C12:0)
   2-Acyl-sn-glycero-3-phosphoethanolamine (n-C12:0) + Phosphatidylglycerol (didodecanoyl, n-C12:0) -> acyl phosphatidylglycerol (n-C12:0) + sn-Glycero-3-phosphoethanolamine  (cytosol)
   Genes: ECP_4019

11. Glycerophosphodiester phosphodiesterase (Glycerophosphoethanolamine), EC 3.1.4.2, 3.1.4.46
   sn-Glycero-3-phosphoethanolamine + H2O -> Ethanolamine + Glycerol 3-phosphate + H+  (cytosol)
   Genes: ECP_3542

12. acyl-phosphate:glycerol-3-phosphate acyltransferase (C14:0)
   Glycerol 3-phosphate + Tetradecanoyl-phosphate (n-C14:0) -> 1-tetradecanoyl-sn-glycerol 3-phosphate + H+ + Phosphate  (cytosol)
   Genes: ECP_3149

13. 1-tetradecanoyl-sn-glycerol 3-phosphate O-acyltransferase (n-C14:0), EC 2.3.1.51
   1-tetradecanoyl-sn-glycerol 3-phosphate + Myristoyl-ACP (n-C14:0ACP) -> acyl carrier protein + 1,2-ditetradecanoyl-sn-glycerol 3-phosphate  (cytosol)
   Genes: ECP_3107

14. CDP-diacylglycerol synthetase (n-C14:0), EC 2.7.7.41
   CTP + H+ + 1,2-ditetradecanoyl-sn-glycerol 3-phosphate -> CDP-1,2-ditetradecanoylglycerol + Diphosphate  (cytosol)
   Genes: ECP_0183

15. CDP-Diacylglycerol pyrophostatase (n-C14:0), EC 3.6.1.26
   CDP-1,2-ditetradecanoylglycerol + H2O -> CMP + 2 H+ + 1,2-ditetradecanoyl-sn-glycerol 3-phosphate  (cytosol)
   Genes: ECP_4127

16. Phosphatidate phosphatase (n-C14:0)
   H2O + 1,2-ditetradecanoyl-sn-glycerol 3-phosphate -> 1,2-Diacyl-sn-glycerol (ditetradecanoyl, n-C14:0) + Phosphate  (cytosol)
   Genes: ECP_1331

17. diacylglycerol kinase (n-C14:0)
   1,2-Diacyl-sn-glycerol (ditetradecanoyl, n-C14:0) + ATP -> ADP + H+ + 1,2-ditetradecanoyl-sn-glycerol 3-phosphate  (cytosol)
   Genes: ECP_4260

18. Phosphatidylglycerol synthase (n-C14:0)
   CDP-1,2-ditetradecanoylglycerol + Glycerol 3-phosphate -> CMP + H+ + Phosphatidylglycerophosphate (ditetradecanoyl, n-C14:0)  (cytosol)
   Genes: ECP_1852

19. phosphatidylglycerol phosphate phosphatase (n-C14:0)
   H2O + Phosphatidylglycerophosphate (ditetradecanoyl, n-C14:0) -> Phosphatidylglycerol (ditetradecanoyl, n-C14:0) + Phosphate  (cytosol)
   Genes: ECP_1331 or ECP_0477

20. Lysophospholipase L2 (acyltransferase, 2-acyl-glycerophosphoethanolamine, n-C14:0)
   2-Acyl-sn-glycero-3-phosphoethanolamine (n-C14:0) + Phosphatidylglycerol (ditetradecanoyl, n-C14:0) -> acyl phosphatidylglycerol (n-C14:0) + sn-Glycero-3-phosphoethanolamine  (cytosol)
   Genes: ECP_4019

21. Lysophospholipase L2 (acyltransferase, 2-acyl-glycerophosphoglycerol, n-C14:0)
   2-Acyl-sn-glycero-3-phosphoglycerol (n-C14:0) + Phosphatidylglycerol (ditetradecanoyl, n-C14:0) -> acyl phosphatidylglycerol (n-C14:0) + Glycerophosphoglycerol  (cytosol)
   Genes: ECP_4019

22. Glycerophosphodiester phosphodiesterase (Glycerophosphoglycerol), EC 3.1.4.46
   Glycerophosphoglycerol + H2O -> Glycerol 3-phosphate + Glycerol + H+  (cytosol)
   Genes: ECP_3542

23. acyl-phosphate:glycerol-3-phosphate acyltransferase (C14:1)
   Glycerol 3-phosphate + Tetradecanoyl-phosphate (n-C14:1) -> 1-tetradec-7-enoyl-sn-glycerol 3-phosphate + H+ + Phosphate  (cytosol)
   Genes: ECP_3149

24. 1-tetradec-7-enoyl-sn-glycerol 3-phosphate O-acyltransferase (n-C14:1), EC 2.3.1.51
   1-tetradec-7-enoyl-sn-glycerol 3-phosphate + cis-tetradec-7-enoyl-[acyl-carrier protein] (n-C14:1) -> acyl carrier protein + 1,2-ditetradec-7-enoyl-sn-glycerol 3-phosphate  (cytosol)
   Genes: ECP_3107

25. CDP-diacylglycerol synthetase (n-C14:1), EC 2.7.7.41
   CTP + H+ + 1,2-ditetradec-7-enoyl-sn-glycerol 3-phosphate -> CDP-1,2-ditetradec-7-enoylglycerol + Diphosphate  (cytosol)
   Genes: ECP_0183

26. CDP-Diacylglycerol pyrophostatase (n-C14:1), EC 3.6.1.26
   CDP-1,2-ditetradec-7-enoylglycerol + H2O -> CMP + 2 H+ + 1,2-ditetradec-7-enoyl-sn-glycerol 3-phosphate  (cytosol)
   Genes: ECP_4127

27. Phosphatidate phosphatase (n-C14:1)
   H2O + 1,2-ditetradec-7-enoyl-sn-glycerol 3-phosphate -> 1,2-Diacyl-sn-glycerol (ditetradec-7-enoyl, n-C14:1) + Phosphate  (cytosol)
   Genes: ECP_1331

28. diacylglycerol kinase (n-C14:1)
   1,2-Diacyl-sn-glycerol (ditetradec-7-enoyl, n-C14:1) + ATP -> ADP + H+ + 1,2-ditetradec-7-enoyl-sn-glycerol 3-phosphate  (cytosol)
   Genes: ECP_4260

29. Phosphatidylglycerol synthase (n-C14:1)
   CDP-1,2-ditetradec-7-enoylglycerol + Glycerol 3-phosphate -> CMP + H+ + Phosphatidylglycerophosphate (ditetradec-7-enoyl, n-C14:1)  (cytosol)
   Genes: ECP_1852

30. phosphatidylglycerol phosphate phosphatase (n-C14:1)
   H2O + Phosphatidylglycerophosphate (ditetradec-7-enoyl, n-C14:1) -> Phosphatidylglycerol (ditetradec-7-enoyl, n-C14:1) + Phosphate  (cytosol)
   Genes: ECP_1331 or ECP_0477

31. Lysophospholipase L2 (acyltransferase, 2-acyl-glycerophosphoethanolamine, n-C14:1)
   2-Acyl-sn-glycero-3-phosphoethanolamine (n-C14:1) + Phosphatidylglycerol (ditetradec-7-enoyl, n-C14:1) -> acyl phosphatidylglycerol (n-C14:1) + sn-Glycero-3-phosphoethanolamine  (cytosol)
   Genes: ECP_4019

32. Lysophospholipase L2 (acyltransferase, 2-acyl-glycerophosphoglycerol, n-C14:1)
   2-Acyl-sn-glycero-3-phosphoglycerol (n-C14:1) + Phosphatidylglycerol (ditetradec-7-enoyl, n-C14:1) -> acyl phosphatidylglycerol (n-C14:1) + Glycerophosphoglycerol  (cytosol)
   Genes: ECP_4019

33. Phosphatidylserine syntase (n-C14:1)
   CDP-1,2-ditetradec-7-enoylglycerol + L-Serine -> CMP + H+ + phosphatidylserine (ditetradec-7-enoyl, n-C14:1)  (cytosol)
   Genes: ECP_2587

34. Phosphatidylserine decarboxylase (n-C14:1)
   H+ + phosphatidylserine (ditetradec-7-enoyl, n-C14:1) -> CO2 + phosphatidylethanolamine (ditetradec-7-enoyl, n-C14:1)  (cytosol)
   Genes: ECP_4404

35. acyl-phosphate:glycerol-3-phosphate acyltransferase (C16:0)
   Glycerol 3-phosphate + Hexadecanoyl-phosphate (n-C16:0) -> 1-hexadecanoyl-sn-glycerol 3-phosphate + H+ + Phosphate  (cytosol)
   Genes: ECP_3149

36. 1-hexadecanoyl-sn-glycerol 3-phosphate O-acyltransferase (n-C16:0), EC 2.3.1.51
   1-hexadecanoyl-sn-glycerol 3-phosphate + Palmitoyl-ACP (n-C16:0ACP) -> acyl carrier protein + 1,2-dihexadecanoyl-sn-glycerol 3-phosphate  (cytosol)
   Genes: ECP_3107

37. CDP-diacylglycerol synthetase (n-C16:0), EC 2.7.7.41
   CTP + H+ + 1,2-dihexadecanoyl-sn-glycerol 3-phosphate -> CDP-1,2-dihexadecanoylglycerol + Diphosphate  (cytosol)
   Genes: ECP_0183

38. CDP-Diacylglycerol pyrophostatase (n-C16:0), EC 3.6.1.26
   CDP-1,2-dihexadecanoylglycerol + H2O -> CMP + 2 H+ + 1,2-dihexadecanoyl-sn-glycerol 3-phosphate  (cytosol)
   Genes: ECP_4127

39. Phosphatidate phosphatase (n-C16:0), EC 3.1.3.4
   H2O + 1,2-dihexadecanoyl-sn-glycerol 3-phosphate -> 1,2-Diacyl-sn-glycerol (dihexadecanoyl, n-C16:0) + Phosphate  (cytosol)
   Genes: ECP_1331

40. diacylglycerol kinase (n-C16:0), EC 2.7.1.107
   1,2-Diacyl-sn-glycerol (dihexadecanoyl, n-C16:0) + ATP -> ADP + H+ + 1,2-dihexadecanoyl-sn-glycerol 3-phosphate  (cytosol)
   Genes: ECP_4260

41. Phosphatidylglycerol synthase (n-C16:0), EC 2.7.8.5
   CDP-1,2-dihexadecanoylglycerol + Glycerol 3-phosphate -> CMP + H+ + Phosphatidylglycerophosphate (dihexadecanoyl, n-C16:0)  (cytosol)
   Genes: ECP_1852

42. phosphatidylglycerol phosphate phosphatase (n-C16:0), EC 3.1.3.27
   H2O + Phosphatidylglycerophosphate (dihexadecanoyl, n-C16:0) -> Phosphatidylglycerol (dihexadecanoyl, n-C16:0) + Phosphate  (cytosol)
   Genes: ECP_0477 or ECP_1331

43. Lysophospholipase L2 (acyltransferase, 2-acyl-glycerophosphoethanolamine, n-C16:0)
   2-Acyl-sn-glycero-3-phosphoethanolamine (n-C16:0) + Phosphatidylglycerol (dihexadecanoyl, n-C16:0) -> acyl phosphatidylglycerol (n-C16:0) + sn-Glycero-3-phosphoethanolamine  (cytosol)
   Genes: ECP_4019

44. Lysophospholipase L2 (acyltransferase, 2-acyl-glycerophosphoglycerol, n-C16:0)
   2-Acyl-sn-glycero-3-phosphoglycerol (n-C16:0) + Phosphatidylglycerol (dihexadecanoyl, n-C16:0) -> acyl phosphatidylglycerol (n-C16:0) + Glycerophosphoglycerol  (cytosol)
   Genes: ECP_4019

45. Phosphatidylserine syntase (n-C16:0), EC 2.7.8.8
   CDP-1,2-dihexadecanoylglycerol + L-Serine -> CMP + H+ + phosphatidylserine (dihexadecanoyl, n-C16:0)  (cytosol)
   Genes: ECP_2587

46. Phosphatidylserine decarboxylase (n-C16:0), EC 4.1.1.65
   H+ + phosphatidylserine (dihexadecanoyl, n-C16:0) -> CO2 + phosphatidylethanolamine (dihexadecanoyl, n-C16:0)  (cytosol)
   Genes: ECP_4404

47. acyl-phosphate:glycerol-3-phosphate acyltransferase (C16:1)
   Glycerol 3-phosphate + Hexadecanoyl-phosphate (n-C16:1) -> 1-hexadec-9-enoyl-sn-glycerol 3-phosphate + H+ + Phosphate  (cytosol)
   Genes: ECP_3149

48. 1-hexadec-7-enoyl-sn-glycerol 3-phosphate O-acyltransferase (n-C16:1), EC 2.3.1.51
   1-hexadec-9-enoyl-sn-glycerol 3-phosphate + cis-hexadec-9-enoyl-[acyl-carrier protein] (n-C16:1) -> acyl carrier protein + 1,2-dihexadec-9-enoyl-sn-glycerol 3-phosphate  (cytosol)
   Genes: ECP_3107

49. CDP-diacylglycerol synthetase (n-C16:1), EC 2.7.7.41
   CTP + H+ + 1,2-dihexadec-9-enoyl-sn-glycerol 3-phosphate -> CDP-1,2-dihexadec-9-enoylglycerol + Diphosphate  (cytosol)
   Genes: ECP_0183

50. CDP-Diacylglycerol pyrophostatase (n-C16:1), EC 3.6.1.26
   CDP-1,2-dihexadec-9-enoylglycerol + H2O -> CMP + 2 H+ + 1,2-dihexadec-9-enoyl-sn-glycerol 3-phosphate  (cytosol)
   Genes: ECP_4127

51. Phosphatidate phosphatase (n-C16:1)
   H2O + 1,2-dihexadec-9-enoyl-sn-glycerol 3-phosphate -> 1,2-Diacyl-sn-glycerol (dihexadec-9-enoyl, n-C16:1) + Phosphate  (cytosol)
   Genes: ECP_1331

52. diacylglycerol kinase (n-C16:1)
   1,2-Diacyl-sn-glycerol (dihexadec-9-enoyl, n-C16:1) + ATP -> ADP + H+ + 1,2-dihexadec-9-enoyl-sn-glycerol 3-phosphate  (cytosol)
   Genes: ECP_4260

53. Phosphatidylglycerol synthase (n-C16:1), EC 2.7.8.5
   CDP-1,2-dihexadec-9-enoylglycerol + Glycerol 3-phosphate -> CMP + H+ + Phosphatidylglycerophosphate (dihexadec-9-enoyl, n-C16:1)  (cytosol)
   Genes: ECP_1852

54. phosphatidylglycerol phosphate phosphatase (n-C16:1), EC 3.1.3.27
   H2O + Phosphatidylglycerophosphate (dihexadec-9-enoyl, n-C16:1) -> Phosphatidylglycerol (dihexadec-9-enoyl, n-C16:1) + Phosphate  (cytosol)
   Genes: ECP_1331 or ECP_0477

55. cyclopropane fatty acid synthase (Phosphatidylglycerol, n-C16:0), EC 2.1.1.79
   2 S-Adenosyl-L-methionine + Phosphatidylglycerol (dihexadec-9-enoyl, n-C16:1) -> 2 S-Adenosyl-L-homocysteine + cyclopropane phosphatidylglycerol (dihexadec-9,10-cyclo-anoyl, n-C16:0 cyclo) + 2 H+  (cytosol)
   Genes: ECP_1608

56. Lysophospholipase L2 (acyltransferase, 2-acyl-glycerophosphoethanolamine, n-C16:1)
   2-Acyl-sn-glycero-3-phosphoethanolamine (n-C16:1) + Phosphatidylglycerol (dihexadec-9-enoyl, n-C16:1) -> acyl phosphatidylglycerol (n-C16:1) + sn-Glycero-3-phosphoethanolamine  (cytosol)
   Genes: ECP_4019

57. Lysophospholipase L2 (acyltransferase, 2-acyl-glycerophosphoglycerol, n-C16:1)
   2-Acyl-sn-glycero-3-phosphoglycerol (n-C16:1) + Phosphatidylglycerol (dihexadec-9-enoyl, n-C16:1) -> acyl phosphatidylglycerol (n-C16:1) + Glycerophosphoglycerol  (cytosol)
   Genes: ECP_4019

58. Phosphatidylserine syntase (n-C16:1), EC 2.7.8.8
   CDP-1,2-dihexadec-9-enoylglycerol + L-Serine -> CMP + H+ + phosphatidylserine (dihexadec-9-enoyl, n-C16:1)  (cytosol)
   Genes: ECP_2587

59. Phosphatidylserine decarboxylase (n-C16:1), EC 4.1.1.65
   H+ + phosphatidylserine (dihexadec-9-enoyl, n-C16:1) -> CO2 + phosphatidylethanolamine (dihexadec-9enoyl, n-C16:1)  (cytosol)
   Genes: ECP_4404

60. cyclopropane fatty acid synthase (Phosphatidylethanolamine, n-C16:0), EC 2.1.1.79
   2 S-Adenosyl-L-methionine + phosphatidylethanolamine (dihexadec-9enoyl, n-C16:1) -> 2 S-Adenosyl-L-homocysteine + cyclopropane phosphatidylethanolamine (dihexadec-9,10-cyclo-anoyl, n-C16:0 cyclo) + 2 H+  (cytosol)
   Genes: ECP_1608

61. acyl-phosphate:glycerol-3-phosphate acyltransferase (C18:0)
   Glycerol 3-phosphate + Octadecanoyl-phosphate (n-C18:0) -> 1-octadecanoyl-sn-glycerol 3-phosphate + H+ + Phosphate  (cytosol)
   Genes: ECP_3149

62. 1-octadecanoyl-sn-glycerol 3-phosphate O-acyltransferase (n-C18:0), EC 2.3.1.51
   1-octadecanoyl-sn-glycerol 3-phosphate + Octadecanoyl-ACP (n-C18:0ACP) -> acyl carrier protein + 1,2-dioctadecanoyl-sn-glycerol 3-phosphate  (cytosol)
   Genes: ECP_3107

63. CDP-diacylglycerol synthetase (n-C18:0), EC 2.7.7.41
   CTP + H+ + 1,2-dioctadecanoyl-sn-glycerol 3-phosphate -> CDP-1,2-dioctadecanoylglycerol + Diphosphate  (cytosol)
   Genes: ECP_0183

64. CDP-Diacylglycerol pyrophostatase (n-C18:0), EC 3.6.1.26
   CDP-1,2-dioctadecanoylglycerol + H2O -> CMP + 2 H+ + 1,2-dioctadecanoyl-sn-glycerol 3-phosphate  (cytosol)
   Genes: ECP_4127

65. Phosphatidate phosphatase (n-C18:0)
   H2O + 1,2-dioctadecanoyl-sn-glycerol 3-phosphate -> 1,2-Diacyl-sn-glycerol (dioctadecanoyl, n-C18:0) + Phosphate  (cytosol)
   Genes: ECP_1331

66. diacylglycerol kinase (n-C18:0)
   1,2-Diacyl-sn-glycerol (dioctadecanoyl, n-C18:0) + ATP -> ADP + H+ + 1,2-dioctadecanoyl-sn-glycerol 3-phosphate  (cytosol)
   Genes: ECP_4260

67. Phosphatidylglycerol synthase (n-C18:0), EC 2.7.8.5
   CDP-1,2-dioctadecanoylglycerol + Glycerol 3-phosphate -> CMP + H+ + Phosphatidylglycerophosphate (dioctadecanoyl, n-C18:0)  (cytosol)
   Genes: ECP_1852

68. phosphatidylglycerol phosphate phosphatase (n-C18:0), EC 3.1.3.27
   H2O + Phosphatidylglycerophosphate (dioctadecanoyl, n-C18:0) -> Phosphatidylglycerol (dioctadecanoyl, n-C18:0) + Phosphate  (cytosol)
   Genes: ECP_0477 or ECP_1331

69. Lysophospholipase L2 (acyltransferase, 2-acyl-glycerophosphoethanolamine, n-C18:0)
   2-Acyl-sn-glycero-3-phosphoethanolamine (n-C18:0) + Phosphatidylglycerol (dioctadecanoyl, n-C18:0) -> acyl phosphatidylglycerol (n-C18:0) + sn-Glycero-3-phosphoethanolamine  (cytosol)
   Genes: ECP_4019

70. Lysophospholipase L2 (acyltransferase, 2-acyl-glycerophosphoglycerol, n-C18:0)
   2-Acyl-sn-glycero-3-phosphoglycerol (n-C18:0) + Phosphatidylglycerol (dioctadecanoyl, n-C18:0) -> acyl phosphatidylglycerol (n-C18:0) + Glycerophosphoglycerol  (cytosol)
   Genes: ECP_4019

71. Phosphatidylserine syntase (n-C18:0), EC 2.7.8.8
   CDP-1,2-dioctadecanoylglycerol + L-Serine -> CMP + H+ + phosphatidylserine (dioctadecanoyl, n-C18:0)  (cytosol)
   Genes: ECP_2587

72. Phosphatidylserine decarboxylase (n-C18:0), EC 4.1.1.65
   H+ + phosphatidylserine (dioctadecanoyl, n-C18:0) -> CO2 + phosphatidylethanolamine (dioctadecanoyl, n-C18:0)  (cytosol)
   Genes: ECP_4404

73. acyl-phosphate:glycerol-3-phosphate acyltransferase (C18:1)
   Glycerol 3-phosphate + Octadecanoyl-phosphate (n-C18:1) -> 1-octadec-11-enoyl-sn-glycerol 3-phosphate + H+ + Phosphate  (cytosol)
   Genes: ECP_3149

74. 1-octadec-7-enoyl-sn-glycerol 3-phosphate O-acyltransferase (n-C18:1), EC 2.3.1.51
   1-octadec-11-enoyl-sn-glycerol 3-phosphate + cis-octadec-11-enoyl-[acyl-carrier protein] (n-C18:1) -> acyl carrier protein + 1,2-dioctadec-11-enoyl-sn-glycerol 3-phosphate  (cytosol)
   Genes: ECP_3107

75. CDP-diacylglycerol synthetase (n-C18:1), EC 2.7.7.41
   CTP + H+ + 1,2-dioctadec-11-enoyl-sn-glycerol 3-phosphate -> CDP-1,2-dioctadec-11-enoylglycerol + Diphosphate  (cytosol)
   Genes: ECP_0183

76. CDP-Diacylglycerol pyrophostatase (n-C18:1), EC 3.6.1.26
   CDP-1,2-dioctadec-11-enoylglycerol + H2O -> CMP + 2 H+ + 1,2-dioctadec-11-enoyl-sn-glycerol 3-phosphate  (cytosol)
   Genes: ECP_4127

77. Phosphatidate phosphatase (n-C18:1)
   H2O + 1,2-dioctadec-11-enoyl-sn-glycerol 3-phosphate -> 1,2-Diacyl-sn-glycerol (dioctadec-11-enoyl, n-C18:1) + Phosphate  (cytosol)
   Genes: ECP_1331

78. diacylglycerol kinase (n-C18:1)
   1,2-Diacyl-sn-glycerol (dioctadec-11-enoyl, n-C18:1) + ATP -> ADP + H+ + 1,2-dioctadec-11-enoyl-sn-glycerol 3-phosphate  (cytosol)
   Genes: ECP_4260

79. Phosphatidylglycerol synthase (n-C18:1), EC 2.7.8.5
   CDP-1,2-dioctadec-11-enoylglycerol + Glycerol 3-phosphate -> CMP + H+ + Phosphatidylglycerophosphate (dioctadec-11-enoyl, n-C18:1)  (cytosol)
   Genes: ECP_1852

80. phosphatidylglycerol phosphate phosphatase (n-C18:1), EC 3.1.3.27
   H2O + Phosphatidylglycerophosphate (dioctadec-11-enoyl, n-C18:1) -> Phosphatidylglycerol (dioctadec-11-enoyl, n-C18:1) + Phosphate  (cytosol)
   Genes: ECP_1331 or ECP_0477

81. cyclopropane fatty acid synthase (Phosphatidylglycerol, n-C18:0), EC 2.1.1.79
   2 S-Adenosyl-L-methionine + Phosphatidylglycerol (dioctadec-11-enoyl, n-C18:1) -> 2 S-Adenosyl-L-homocysteine + cyclopropane phosphatidylglycerol (dioctadec-11,12-cyclo-anoyl, n-C18:0 cyclo) + 2 H+  (cytosol)
   Genes: ECP_1608

82. Lysophospholipase L2 (acyltransferase, 2-acyl-glycerophosphoethanolamine, n-C18:1)
   2-Acyl-sn-glycero-3-phosphoethanolamine (n-C18:1) + Phosphatidylglycerol (dioctadec-11-enoyl, n-C18:1) -> acyl phosphatidylglycerol (n-C18:1) + sn-Glycero-3-phosphoethanolamine  (cytosol)
   Genes: ECP_4019

83. Lysophospholipase L2 (acyltransferase, 2-acyl-glycerophosphoglycerol, n-C18:1)
   2-Acyl-sn-glycero-3-phosphoglycerol (n-C18:1) + Phosphatidylglycerol (dioctadec-11-enoyl, n-C18:1) -> acyl phosphatidylglycerol (n-C18:1) + Glycerophosphoglycerol  (cytosol)
   Genes: ECP_4019

84. Phosphatidylserine syntase (n-C18:1), EC 2.7.8.8
   CDP-1,2-dioctadec-11-enoylglycerol + L-Serine -> CMP + H+ + phosphatidylserine (dioctadec-11-enoyl, n-C18:1)  (cytosol)
   Genes: ECP_2587

85. Phosphatidylserine decarboxylase (n-C18:1), EC 4.1.1.65
   H+ + phosphatidylserine (dioctadec-11-enoyl, n-C18:1) -> CO2 + phosphatidylethanolamine (dioctadec-11-enoyl, n-C18:1)  (cytosol)
   Genes: ECP_4404

86. cyclopropane fatty acid synthase (Phosphatidylethanolamine, n-C18:0), EC 2.1.1.79
   2 S-Adenosyl-L-methionine + phosphatidylethanolamine (dioctadec-11-enoyl, n-C18:1) -> 2 S-Adenosyl-L-homocysteine + cyclopropane phosphatidylethanolamine (dioctadec-11,12-cyclo-anoyl, n-C18:0 cyclo) + 2 H+  (cytosol)
   Genes: ECP_1608

87. glycerol-3-phosphate acyltransferase (C12:0), EC 2.3.1.15
   Dodecanoyl-ACP (n-C12:0ACP) + Glycerol 3-phosphate -> 1-dodecanoyl-sn-glycerol 3-phosphate + acyl carrier protein  (cytosol)
   Genes: ECP_1086 and plsB

88. glycerol-3-phosphate acyltransferase (C14:0), EC 2.3.1.15
   Glycerol 3-phosphate + Myristoyl-ACP (n-C14:0ACP) -> 1-tetradecanoyl-sn-glycerol 3-phosphate + acyl carrier protein  (cytosol)
   Genes: ECP_1086 and plsB

89. glycerol-3-phosphate acyltransferase (C14:1), EC 2.3.1.15
   Glycerol 3-phosphate + cis-tetradec-7-enoyl-[acyl-carrier protein] (n-C14:1) -> 1-tetradec-7-enoyl-sn-glycerol 3-phosphate + acyl carrier protein  (cytosol)
   Genes: ECP_1086 and plsB

90. glycerol-3-phosphate acyltransferase (C16:0), EC 2.3.1.15
   Glycerol 3-phosphate + Palmitoyl-ACP (n-C16:0ACP) -> 1-hexadecanoyl-sn-glycerol 3-phosphate + acyl carrier protein  (cytosol)
   Genes: ECP_1086 and plsB

91. glycerol-3-phosphate acyltransferase (C16:1), EC 2.3.1.15
   Glycerol 3-phosphate + cis-hexadec-9-enoyl-[acyl-carrier protein] (n-C16:1) -> 1-hexadec-9-enoyl-sn-glycerol 3-phosphate + acyl carrier protein  (cytosol)
   Genes: ECP_1086 and plsB

92. glycerol-3-phosphate acyltransferase (C18:0), EC 2.3.1.15
   Glycerol 3-phosphate + Octadecanoyl-ACP (n-C18:0ACP) -> 1-octadecanoyl-sn-glycerol 3-phosphate + acyl carrier protein  (cytosol)
   Genes: ECP_1086 and plsB

93. glycerol-3-phosphate acyltransferase (C18:1), EC 2.3.1.15
   Glycerol 3-phosphate + cis-octadec-11-enoyl-[acyl-carrier protein] (n-C18:1) -> 1-octadec-11-enoyl-sn-glycerol 3-phosphate + acyl carrier protein  (cytosol)
   Genes: ECP_1086 and plsB

94. Phosphatidylserine syntase (n-C14:0)
   CDP-1,2-ditetradecanoylglycerol + L-Serine -> CMP + H+ + phosphatidylserine (ditetradecanoyl, n-C14:0)  (cytosol)
   Genes: ECP_2587

95. Phosphatidylserine decarboxylase (n-C14:0)
   H+ + phosphatidylserine (ditetradecanoyl, n-C14:0) -> CO2 + phosphatidylethanolamine (ditetradecanoyl, n-C14:0)  (cytosol)
   Genes: ECP_4404

96. Lysophospholipase L2 (acyltransferase, 2-acyl-glycerophosphoglycerol, n-C12:0)
   2-Acyl-sn-glycero-3-phosphoglycerol (n-C12:0) + Phosphatidylglycerol (didodecanoyl, n-C12:0) -> acyl phosphatidylglycerol (n-C12:0) + Glycerophosphoglycerol  (cytosol)
   Genes: ECP_4019

97. Phosphatidylserine syntase (n-C12:0), EC 2.7.8.8
   CDP-1,2-didodecanoylglycerol + L-Serine -> CMP + H+ + phosphatidylserine (didodecanoyl, n-C12:0)  (cytosol)
   Genes: ECP_2587

98. Phosphatidylserine decarboxylase (n-C12:0), EC 4.1.1.65
   H+ + phosphatidylserine (didodecanoyl, n-C12:0) -> CO2 + phosphatidylethanolamine (didodecanoyl, n-C12:0)  (cytosol)
   Genes: ECP_4404

99. acylphosphatase (C12:0)
   Dodecanoly-phosphate (n-C12:0) + H2O -> Dodecanoate (n-C12:0) + 2 H+ + Phosphate  (cytosol)
   Genes: ECP_0974

100. 2-acyl-glycerophospho-ethanolamine acyltransferase (n-C12:0)
   2-Acyl-sn-glycero-3-phosphoethanolamine (n-C12:0) + ATP + Dodecanoate (n-C12:0) -> AMP + phosphatidylethanolamine (didodecanoyl, n-C12:0) + Diphosphate  (cytosol)
   Genes: ECP_2849

101. 2-acyl-glycerophospho-glycerol acyltransferase (n-C12:0)
   2-Acyl-sn-glycero-3-phosphoglycerol (n-C12:0) + ATP + Dodecanoate (n-C12:0) -> AMP + Phosphatidylglycerol (didodecanoyl, n-C12:0) + Diphosphate  (cytosol)
   Genes: ECP_2849

102. acyl-(acyl carrier protein):phosphate acyltransferase (C14:0)
   H+ + Myristoyl-ACP (n-C14:0ACP) + Phosphate -> acyl carrier protein + Tetradecanoyl-phosphate (n-C14:0)  (cytosol)
   Genes: ECP_1086 and ECP_1082

103. acylphosphatase (C14:0)
   H2O + Tetradecanoyl-phosphate (n-C14:0) -> 2 H+ + Phosphate + tetradecanoate (n-C14:0)  (cytosol)
   Genes: ECP_0974

104. 2-acyl-glycerophospho-ethanolamine acyltransferase (n-C14:0)
   2-Acyl-sn-glycero-3-phosphoethanolamine (n-C14:0) + ATP + tetradecanoate (n-C14:0) -> AMP + phosphatidylethanolamine (ditetradecanoyl, n-C14:0) + Diphosphate  (cytosol)
   Genes: ECP_2849

105. 2-acyl-glycerophospho-glycerol acyltransferase (n-C14:0)
   2-Acyl-sn-glycero-3-phosphoglycerol (n-C14:0) + ATP + tetradecanoate (n-C14:0) -> AMP + Phosphatidylglycerol (ditetradecanoyl, n-C14:0) + Diphosphate  (cytosol)
   Genes: ECP_2849

106. acyl-(acyl carrier protein):phosphate acyltransferase (C14:1)
   H+ + Phosphate + cis-tetradec-7-enoyl-[acyl-carrier protein] (n-C14:1) -> acyl carrier protein + Tetradecanoyl-phosphate (n-C14:1)  (cytosol)
   Genes: ECP_1086 and ECP_1082

107. acylphosphatase (C14:1)
   H2O + Tetradecanoyl-phosphate (n-C14:1) -> 2 H+ + Phosphate + tetradecenoate (n-C14:1)  (cytosol)
   Genes: ECP_0974

108. 2-acyl-glycerophospho-ethanolamine acyltransferase (n-C14:1)
   2-Acyl-sn-glycero-3-phosphoethanolamine (n-C14:1) + ATP + tetradecenoate (n-C14:1) -> AMP + phosphatidylethanolamine (ditetradec-7-enoyl, n-C14:1) + Diphosphate  (cytosol)
   Genes: ECP_2849

109. 2-acyl-glycerophospho-glycerol acyltransferase (n-C14:1)
   2-Acyl-sn-glycero-3-phosphoglycerol (n-C14:1) + ATP + tetradecenoate (n-C14:1) -> AMP + Phosphatidylglycerol (ditetradec-7-enoyl, n-C14:1) + Diphosphate  (cytosol)
   Genes: ECP_2849

110. acyl-(acyl carrier protein):phosphate acyltransferase (C16:0)
   H+ + Palmitoyl-ACP (n-C16:0ACP) + Phosphate -> acyl carrier protein + Hexadecanoyl-phosphate (n-C16:0)  (cytosol)
   Genes: ECP_1086 and ECP_1082

111. acylphosphatase (C16:0)
   H2O + Hexadecanoyl-phosphate (n-C16:0) -> 2 H+ + Hexadecanoate (n-C16:0) + Phosphate  (cytosol)
   Genes: ECP_0974

112. 2-acyl-glycerophospho-ethanolamine acyltransferase (n-C16:0), EC 2.3.1.40
   2-Acyl-sn-glycero-3-phosphoethanolamine (n-C16:0) + ATP + Hexadecanoate (n-C16:0) -> AMP + phosphatidylethanolamine (dihexadecanoyl, n-C16:0) + Diphosphate  (cytosol)
   Genes: ECP_2849

113. 2-acyl-glycerophospho-glycerol acyltransferase (n-C16:0)
   2-Acyl-sn-glycero-3-phosphoglycerol (n-C16:0) + ATP + Hexadecanoate (n-C16:0) -> AMP + Phosphatidylglycerol (dihexadecanoyl, n-C16:0) + Diphosphate  (cytosol)
   Genes: ECP_2849

114. acyl-(acyl carrier protein):phosphate acyltransferase (C16:1)
   H+ + cis-hexadec-9-enoyl-[acyl-carrier protein] (n-C16:1) + Phosphate -> acyl carrier protein + Hexadecanoyl-phosphate (n-C16:1)  (cytosol)
   Genes: ECP_1086 and ECP_1082

115. acylphosphatase (C16:1)
   H2O + Hexadecanoyl-phosphate (n-C16:1) -> 2 H+ + Hexadecenoate (n-C16:1) + Phosphate  (cytosol)
   Genes: ECP_0974

116. 2-acyl-glycerophospho-ethanolamine acyltransferase (n-C16:1)
   2-Acyl-sn-glycero-3-phosphoethanolamine (n-C16:1) + ATP + Hexadecenoate (n-C16:1) -> AMP + phosphatidylethanolamine (dihexadec-9enoyl, n-C16:1) + Diphosphate  (cytosol)
   Genes: ECP_2849

117. 2-acyl-glycerophospho-glycerol acyltransferase (n-C16:1)
   2-Acyl-sn-glycero-3-phosphoglycerol (n-C16:1) + ATP + Hexadecenoate (n-C16:1) -> AMP + Phosphatidylglycerol (dihexadec-9-enoyl, n-C16:1) + Diphosphate  (cytosol)
   Genes: ECP_2849

118. acyl-(acyl carrier protein):phosphate acyltransferase (C18:0)
   H+ + Octadecanoyl-ACP (n-C18:0ACP) + Phosphate -> acyl carrier protein + Octadecanoyl-phosphate (n-C18:0)  (cytosol)
   Genes: ECP_1086 and ECP_1082

119. acylphosphatase (C18:0)
   H2O + Octadecanoyl-phosphate (n-C18:0) -> 2 H+ + octadecanoate (n-C18:0) + Phosphate  (cytosol)
   Genes: ECP_0974

120. 2-acyl-glycerophospho-ethanolamine acyltransferase (n-C18:0), EC 2.3.1.40
   2-Acyl-sn-glycero-3-phosphoethanolamine (n-C18:0) + ATP + octadecanoate (n-C18:0) -> AMP + phosphatidylethanolamine (dioctadecanoyl, n-C18:0) + Diphosphate  (cytosol)
   Genes: ECP_2849

121. 2-acyl-glycerophospho-glycerol acyltransferase (n-C18:0)
   2-Acyl-sn-glycero-3-phosphoglycerol (n-C18:0) + ATP + octadecanoate (n-C18:0) -> AMP + Phosphatidylglycerol (dioctadecanoyl, n-C18:0) + Diphosphate  (cytosol)
   Genes: ECP_2849

122. acyl-(acyl carrier protein):phosphate acyltransferase (C18:1)
   H+ + cis-octadec-11-enoyl-[acyl-carrier protein] (n-C18:1) + Phosphate -> acyl carrier protein + Octadecanoyl-phosphate (n-C18:1)  (cytosol)
   Genes: ECP_1086 and ECP_1082

123. acylphosphatase (C18:1)
   H2O + Octadecanoyl-phosphate (n-C18:1) -> 2 H+ + octadecenoate (n-C18:1) + Phosphate  (cytosol)
   Genes: ECP_0974

124. 2-acyl-glycerophospho-ethanolamine acyltransferase (n-C18:1)
   2-Acyl-sn-glycero-3-phosphoethanolamine (n-C18:1) + ATP + octadecenoate (n-C18:1) -> AMP + phosphatidylethanolamine (dioctadec-11-enoyl, n-C18:1) + Diphosphate  (cytosol)
   Genes: ECP_2849

125. 2-acyl-glycerophospho-glycerol acyltransferase (n-C18:1)
   2-Acyl-sn-glycero-3-phosphoglycerol (n-C18:1) + ATP + octadecenoate (n-C18:1) -> AMP + Phosphatidylglycerol (dioctadec-11-enoyl, n-C18:1) + Diphosphate  (cytosol)
   Genes: ECP_2849

Subsystem: Glycerophospholipid metabolism